One subsystem of Methylacidiphylum fumariolicum Pic - GEMv1.0.2 (asaldivar93/teaching_m_models), a genome-scale metabolic model of an organism or community that the file does not name: 13 reactions and 11 genes.
The model file names no subsystems; reactions are grouped by the subsystem or pathway that their identifiers have in BiGG, VMH, KEGG or MetaCyc, so a group may be only a fragment of its pathway.

1. 3-deoxy -D-manno-octulosonic -acid 8-phosphate synthase, EC 2.5.1.55
   D-arabinofuranose 5-phosphate + phosphoenolpyruvate + H2O → 3-deoxy-D-manno-octulosonate 8-phosphate + phosphate  (cytosol)
   Genes: kdsA

2. 3-deoxy-manno-octulosonate-8-phosphatase, EC 3.1.3.45
   3-deoxy-D-manno-octulosonate 8-phosphate + H2O ⇌ 3-deoxy-alpha-D-manno-2-octulosonate + phosphate  (cytosol)

3. 3-deoxy-manno-octulosonate cytidylyltransferase, EC 2.7.7.38
   CTP + 3-deoxy-alpha-D-manno-2-octulosonate ⇌ CMP-3-deoxy-beta-D-manno-octulosonate + diphosphate  (cytosol)
   Genes: kdsB

4. 3-deoxy-D-manno-octulosonic acid transferase, EC 2.4.99.12
   CMP-3-deoxy-beta-D-manno-octulosonate + lipid IVA (E. coli) ⇌ CMP + alpha-Kdo-(2->6)-lipid IVA (E. coli) + H+  (cytosol)
   Genes: KZZ20_RS07580

5. 3-deoxy-D-manno-octulosonic acid transferase, EC 2.4.99.13
   CMP-3-deoxy-beta-D-manno-octulosonate + alpha-Kdo-(2->6)-lipid IVA (E. coli) ⇌ CMP + alpha-Kdo-(2->4)-alpha-Kdo-(2->6)-lipid IVA (E. coli) + H+  (cytosol)
   Genes: KZZ20_RS07580

6. UDP-N-acetylglucosamine acyltransferase, EC 2.3.1.129
   a (3R)-3-hydroxytetradecanoyl-[acp] + UDP-N-acetyl-alpha-D-glucosamine ⇌ a soluble [acyl-carrier protein] + UDP-3-O-[(3R)-3-hydroxymyristoyl]-N-acetyl-alpha-D-glucosamine  (cytosol)
   Genes: lpxA or lpxA

7. UDP-3-O-(3-hydroxymyristoyl)glucosamine acyltransferase, EC 2.3.1.191
   a (3R)-3-hydroxytetradecanoyl-[acp] + UDP-3-O-(3-hydroxymyristoyl)-alpha-D-glucosamine ⇌ a soluble [acyl-carrier protein] + UDP-2-N,3-O-bis[(3R)-3-hydroxytetradecanoyl]-alpha-D-glucosamine + H+  (cytosol)
   Genes: lpxD

8. Lipid A disaccaride synthase, EC 2.4.1.182
   lipid X (E. coli) + UDP-2-N,3-O-bis[(3R)-3-hydroxytetradecanoyl]-alpha-D-glucosamine ⇌ lipid A disaccharide (E. coli) + H+ + UDP  (cytosol)
   Genes: lpxB

9. Tetraacyldisaccharide 4'kinase, EC 2.7.1.130
   ATP + lipid A disaccharide (E. coli) ⇌ ADP + lipid IVA (E. coli) + H+  (cytosol)
   Genes: lpxK

10. UDP-sugar hydrolase, EC 3.6.1.54
   UDP-2-N,3-O-bis[(3R)-3-hydroxytetradecanoyl]-alpha-D-glucosamine + H2O ⇌ lipid X (E. coli) + 2 H+ + UMP  (cytosol)
   Genes: lpxI

11. UDP-3-O-acetylglucosamine deacetylase, EC 3.5.1.108
   UDP-3-O-[(3R)-3-hydroxymyristoyl]-N-acetyl-alpha-D-glucosamine + H2O ⇌ acetate + UDP-3-O-(3-hydroxymyristoyl)-alpha-D-glucosamine  (cytosol)
   Genes: KZZ20_RS04555

12. Heptosyltransferase II (LPS core synthesis), EC 2.4.1.-
   ADP-L-glycero-beta-D-manno-heptose + heptosyl-Kdo2-lipid A ⇌ ADP + (heptosyl)2-Kdo2-lipid A + H+  (cytosol)
   Genes: waaF

13. Sedoheptulose 7-phosphate isomerase, EC 5.3.1.28
   D-sedoheptulose 7-phosphate ⇌ D-glycero-D-manno-heptose 7-phosphate  (cytosol)
   Genes: KZZ20_RS07885

Subsystem: Lipopolysaccharide Biosynthesis / Recycling